One subsystem of 1100700.0 (lanl/friendlyNets), a genome-scale metabolic model of Limnohabitans sp. 2KL-3: 3 reactions and 5 genes.
The model file names no subsystems; reactions are grouped by the subsystem or pathway that their identifiers have in BiGG, VMH, KEGG or MetaCyc, so a group may be only a fragment of its pathway.

- (R)-3-Hydroxybutanoate + NAD <=> NADH + H+ + Acetoacetate in the cytosol. (R)-3-Hydroxybutanoate:NAD+ oxidoreductase (EC 1.1.1.30), encoded by WP_228769357.1 or WP_089954346.1.
- Succinyl-CoA + Acetoacetate <=> Succinate + Acetoacetyl-CoA in the cytosol. succinyl-CoA:acetoacetate CoA-transferase (EC 2.8.3.5), encoded by WP_089958359.1 or WP_089958622.1.
- HMG-CoA <=> Acetyl-CoA + Acetoacetate in the cytosol. (S)-3-hydroxy-3-methylglutaryl-CoA acetoacetate-lyase (acetyl-CoA-forming) (EC 4.1.3.4), encoded by WP_089951772.1.

Genes: WP_089958359.1, WP_089958622.1, WP_228769357.1, WP_089954346.1, WP_089951772.1

Subsystem: Synthesis and degradation of ketone bodies